One subsystem of Isoquinoline alkaloid biosynthesis (AlexandruMihai18/Cellular-Signaling-Benchmark), a genome-scale metabolic model of an organism or community that the file does not name: 86 reactions.
The model file names no subsystems; reactions are grouped by the subsystem or pathway that their identifiers have in BiGG, VMH, KEGG or MetaCyc, so a group may be only a fragment of its pathway.

reaction | equation | compartment | EC | gene rule | PMID
rn:R07212 | L-Tyrosine -> L-Dopa | isoquinoline alkaloid biosynthesis | - | - | -
rn:R05215 | (R)-N-Methylcoclaurine -> Guattegaumerine | isoquinoline alkaloid biosynthesis | - | - | -
rn:R02383 | Tyramine -> Dopamine | isoquinoline alkaloid biosynthesis | - | - | -
rn:R04305 | Dopamine + 4-Hydroxyphenylacetaldehyde -> (S)-Norcoclaurine | isoquinoline alkaloid biosynthesis | - | - | -
rn:R05123 | (S)-Norcoclaurine -> (S)-Coclaurine | isoquinoline alkaloid biosynthesis | - | - | -
rn:R04692 | (S)-Coclaurine -> (S)-N-Methylcoclaurine | isoquinoline alkaloid biosynthesis | - | - | -
rn:R05732 | (S)-N-Methylcoclaurine -> (S)-3'-Hydroxy-N-methylcoclaurine | isoquinoline alkaloid biosynthesis | - | - | -
rn:R03832 | (S)-3'-Hydroxy-N-methylcoclaurine -> (+)-Reticuline | isoquinoline alkaloid biosynthesis | - | - | -
rn:R03831 | (+)-Reticuline -> (S)-Scoulerine | isoquinoline alkaloid biosynthesis | - | - | -
rn:R03834 | (S)-Scoulerine -> (S)-Cheilanthifoline | isoquinoline alkaloid biosynthesis | - | - | -
rn:R04690 | (S)-Cheilanthifoline -> Stylopine | isoquinoline alkaloid biosynthesis | - | - | -
rn:R04691 | Stylopine -> (S)-cis-N-methylstylopine | isoquinoline alkaloid biosynthesis | - | - | -
rn:R04700 | (S)-cis-N-methylstylopine -> Protopine | isoquinoline alkaloid biosynthesis | - | - | -
rn:R04699 | Protopine -> 6-Hydroxyprotopine | isoquinoline alkaloid biosynthesis | - | - | -
rn:R04701 | 6-Hydroxyprotopine -> Dihydrosanguinarine | isoquinoline alkaloid biosynthesis | - | - | -
rn:R04702 | Dihydrosanguinarine -> 10-Hydroxydihydrosanguinarine | isoquinoline alkaloid biosynthesis | - | - | -
rn:R04707 | 10-Hydroxydihydrosanguinarine -> Dihydrochelirubine | isoquinoline alkaloid biosynthesis | - | - | -
rn:R04708 | Dihydrochelirubine -> 12-Hydroxychelirubine | isoquinoline alkaloid biosynthesis | - | - | -
rn:R04705 | 12-Hydroxychelirubine -> Dihydromacarpine | isoquinoline alkaloid biosynthesis | - | - | -
rn:R04768 | Dihydromacarpine -> Macarpine | isoquinoline alkaloid biosynthesis | - | - | -
rn:R04706 | Dihydrochelirubine -> Chelirubine | isoquinoline alkaloid biosynthesis | - | - | -
rn:R04703 | Dihydrosanguinarine -> Sanguinarine | isoquinoline alkaloid biosynthesis | - | - | -
rn:R03835 | (S)-Scoulerine -> Isocorypalmine | isoquinoline alkaloid biosynthesis | - | - | -
rn:R04077 | Isocorypalmine -> Tetrahydropalmatine | isoquinoline alkaloid biosynthesis | - | - | -
rn:R08795 | Tetrahydropalmatine -> Palmatine | isoquinoline alkaloid biosynthesis | - | - | -
rn:R07241 | Palmatine -> Corydaline | isoquinoline alkaloid biosynthesis | - | - | -
rn:R03722 | Isocorypalmine -> Columbamine | isoquinoline alkaloid biosynthesis | - | - | -
rn:R03721 | Columbamine -> Palmatine | isoquinoline alkaloid biosynthesis | - | - | -
rn:R00044 | Columbamine -> Berberine | isoquinoline alkaloid biosynthesis | - | - | -
rn:R07169 | Berberine -> (R)-Canadine | isoquinoline alkaloid biosynthesis | - | - | -
rn:R04400 | Isocorypalmine -> (S)-Canadine | isoquinoline alkaloid biosynthesis | - | - | -
rn:R02880 | (S)-Canadine -> Berberine | isoquinoline alkaloid biosynthesis | - | - | -
rn:R08789 | (S)-Canadine -> (S)-N-Methylcanadine | isoquinoline alkaloid biosynthesis | - | - | -
rn:R03842 | (S)-N-Methylcanadine -> Allocryptopine | isoquinoline alkaloid biosynthesis | - | - | -
rn:R08787 | (+)-Reticuline -> Laudanine | isoquinoline alkaloid biosynthesis | - | - | -
rn:R08790 | (+)-Reticuline -> (S)-Corytuberine | isoquinoline alkaloid biosynthesis | - | - | -
rn:R08791 | (S)-Corytuberine -> Magnoflorine | isoquinoline alkaloid biosynthesis | - | - | -
rn:R03833 | (+)-Reticuline -> 1,2-Dehydroreticuline | isoquinoline alkaloid biosynthesis | - | - | -
rn:R04695 | 1,2-Dehydroreticuline -> (R)-Reticuline | isoquinoline alkaloid biosynthesis | - | - | -
rn:R04696 | (R)-Reticuline -> Salutaridine | isoquinoline alkaloid biosynthesis | - | - | -
rn:R04697 | Salutaridine -> Salutaridinol | isoquinoline alkaloid biosynthesis | - | - | -
rn:R04723 | Salutaridinol -> Salutaridinol acetate | isoquinoline alkaloid biosynthesis | - | - | -
rn:R04769 | Salutaridinol acetate -> Thebaine | isoquinoline alkaloid biosynthesis | - | - | -
rn:R05126 | Thebaine -> Neopinone | isoquinoline alkaloid biosynthesis | - | - | -
rn:R05125 | Neopinone -> Codeinone | isoquinoline alkaloid biosynthesis | - | - | -
rn:R05124 | Codeinone -> Codeine | isoquinoline alkaloid biosynthesis | - | - | -
rn:R09402 | Codeine -> Morphine | isoquinoline alkaloid biosynthesis | - | - | -
rn:R05127 | Thebaine -> Oripavine | isoquinoline alkaloid biosynthesis | - | - | -
rn:R03698 | Oripavine -> Morphinone | isoquinoline alkaloid biosynthesis | - | - | -
rn:R03592 | Morphinone -> Morphine | isoquinoline alkaloid biosynthesis | - | - | -
rn:R08788 | (R)-Reticuline -> Laudanine | isoquinoline alkaloid biosynthesis | - | - | -
rn:R04694 | (R)-N-Methylcoclaurine + (S)-N-Methylcoclaurine -> Berbamunine | isoquinoline alkaloid biosynthesis | - | - | -
rn:R08456 | (S)-Coclaurine -> (S)-6-O-Methylnorlaudanosoline | isoquinoline alkaloid biosynthesis | - | - | -
rn:R08794 | (S)-6-O-Methylnorlaudanosoline -> (S)-3'-Hydroxy-N-methylcoclaurine | isoquinoline alkaloid biosynthesis | - | - | -
rn:R05212 | (S)-6-O-Methylnorlaudanosoline -> (S)-Norreticuline | isoquinoline alkaloid biosynthesis | - | - | -
rn:R05211 | (S)-Norreticuline -> (+)-Reticuline | isoquinoline alkaloid biosynthesis | - | - | -
rn:R05213 | (S)-6-O-Methylnorlaudanosoline -> (S)-Nororientaline | isoquinoline alkaloid biosynthesis | - | - | -
rn:R05210 | (R)-N-Methylcoclaurine + (S)-Coclaurine -> 2'-Norberbamunine | isoquinoline alkaloid biosynthesis | - | - | -
rn:R04084 | Dopamine + Protocatechuatealdehyde -> (S)-Norlaudanosoline | isoquinoline alkaloid biosynthesis | - | - | -
rn:R05214 | (S)-Norlaudanosoline -> (S)-6-O-Methylnorlaudanosoline | isoquinoline alkaloid biosynthesis | - | - | -
rn:R05749 | Dopamine + Secologanin -> Deacetylipecoside | isoquinoline alkaloid biosynthesis | - | - | -
rn:R05887 | Deacetylipecoside -> Demethylalangiside | isoquinoline alkaloid biosynthesis | - | - | -
rn:R05888 | Demethylalangiside -> Alangiside | isoquinoline alkaloid biosynthesis | - | - | -
rn:R05750 | Dopamine + Secologanin -> Deacetylisoipecoside | isoquinoline alkaloid biosynthesis | - | - | -
rn:R05889 | Deacetylisoipecoside -> Demethylisoalangiside | isoquinoline alkaloid biosynthesis | - | - | -
rn:R05890 | Demethylisoalangiside -> Isoalangiside | isoquinoline alkaloid biosynthesis | - | - | -
rn:R05216 | N-Norreticuline -> (R)-Reticuline | isoquinoline alkaloid biosynthesis | - | - | -
rn:R08448 | (S)-Autumnaline -> Isoandrocymbine | isoquinoline alkaloid biosynthesis | - | - | -
rn:R08449 | Isoandrocymbine -> O-Methylandrocymbine | isoquinoline alkaloid biosynthesis | - | - | -
rn:R08450 | O-Methylandrocymbine -> N-Formyldemecolcine | isoquinoline alkaloid biosynthesis | - | - | -
rn:R08451 | N-Formyldemecolcine -> Colcemid | isoquinoline alkaloid biosynthesis | - | - | -
rn:R08452 | Colcemid -> Deacetylcolchicine | isoquinoline alkaloid biosynthesis | - | - | -
rn:R08453 | Deacetylcolchicine -> Colchicine | isoquinoline alkaloid biosynthesis | - | - | -
rn:R08454 | (S)-Autumnaline -> Floramultine | isoquinoline alkaloid biosynthesis | - | - | -
rn:R08455 | Floramultine -> Kreysigine | isoquinoline alkaloid biosynthesis | - | - | -
rn:R08436 | Protocatechualdehyde + Tyramine -> C21634 | isoquinoline alkaloid biosynthesis | - | - | -
rn:R08437 | Norbelladine -> 4'-O-Methylnorbelladine | isoquinoline alkaloid biosynthesis | - | - | -
rn:R08438 | 4'-O-Methylnorbelladine -> C21633 | isoquinoline alkaloid biosynthesis | - | - | -
rn:R08440 | 4'-O-Methylnorbelladine -> N-Demethylnarwedine | isoquinoline alkaloid biosynthesis | - | - | -
rn:R08442 | N-Demethylnarwedine -> Norgalanthamine | isoquinoline alkaloid biosynthesis | - | - | -
rn:R08441 | Norgalanthamine -> Galantamine | isoquinoline alkaloid biosynthesis | - | - | -
rn:R05895 | Protoemetine -> Deoxytubulosine | isoquinoline alkaloid biosynthesis | - | - | -
rn:R05896 | Deoxytubulosine -> Alangimarckine | isoquinoline alkaloid biosynthesis | - | - | -
rn:R05894 | Protoemetine -> Tubulosine | isoquinoline alkaloid biosynthesis | - | - | -
rn:R05897 | Protoemetine -> Ankorine | isoquinoline alkaloid biosynthesis | - | - | -
rn:R08439 | C21635 -> Crinine | isoquinoline alkaloid biosynthesis | - | - | -

Subsystem: Isoquinoline alkaloid biosynthesis